One subsystem of Andres (Talon-Jost/SynCom), a genome-scale metabolic model of an organism or community that the file does not name: 71 reactions and 20 genes.

1. L-Leucine:2-oxoglutarate aminotransferase, EC 2.6.1.42
   2-Oxoglutarate + L-Leucine <-> L-Glutamate + 4MOP  (cytosol)
   Genes: gnl_DSMZ_unitig_0_quiver_consensus_2555692_2554706

2. L-Valine:2-oxoglutarate aminotransferase, EC 2.6.1.42
   2-Oxoglutarate + L-Valine <-> L-Glutamate + 3-Methyl-2-oxobutanoate  (cytosol)
   Genes: gnl_DSMZ_unitig_0_quiver_consensus_2555692_2554706

3. L-Isoleucine:2-oxoglutarate aminotransferase, EC 2.6.1.42
   2-Oxoglutarate + L-Isoleucine <-> L-Glutamate + 3MOP  (cytosol)
   Genes: gnl_DSMZ_unitig_0_quiver_consensus_2555692_2554706

4. (S)-3-methyl-2-oxopentanoate:NAD+ 2-oxidoreductase (CoA-methylbutanoylating), EC 1.2.1.25
   NAD + CoA + 3MOP -> CO2 + NADH + 2-Methylbutyryl-CoA  (cytosol)
   Genes: gnl_DSMZ_unitig_0_quiver_consensus_2559706_2558714

5. 3-methyl-2-oxobutanoate:NAD+ oxidoreductase (CoA-mehtylpropanoylating), EC 1.2.1.25
   NAD + CoA + 3-Methyl-2-oxobutanoate -> CO2 + NADH + Isobutyryl-CoA  (cytosol)
   Genes: gnl_DSMZ_unitig_0_quiver_consensus_2559706_2558714

6. 4-methyl-2-oxopentanoate:NAD+ oxidoreductase (CoA-mehtylpropanoylating), EC 1.2.1.25
   NAD + CoA + 4MOP -> CO2 + NADH + Isovaleryl-CoA  (cytosol)
   Genes: gnl_DSMZ_unitig_0_quiver_consensus_2559706_2558714

7. Dodecanoyl-[acyl-carrier protein]:malonyl-CoA C-acyltransferase(decarboxylating, oxoacyl- and enoyl-reducing), EC 2.3.1.86
   H+ + NADH + (2E)-Dodecenoyl-[acp] -> NAD + Dodecanoyl-ACP  (cytosol)
   Genes: gnl_DSMZ_unitig_0_quiver_consensus_2598392_2596794 or gnl_DSMZ_unitig_0_quiver_consensus_2883828_2885018 or gnl_DSMZ_unitig_0_quiver_consensus_3470051_3471631 or gnl_DSMZ_unitig_0_quiver_consensus_4185976_4184468 or gnl_DSMZ_unitig_0_quiver_consensus_4565180_4563594 or gnl_DSMZ_unitig_0_quiver_consensus_5260070_5258406 or gnl_DSMZ_unitig_0_quiver_consensus_5873916_5872237 or gnl_DSMZ_unitig_0_quiver_consensus_835956_836534

8. dodecanoyl-[acyl-carrier-protein]:malonyl-[acyl-carrier-protein] C-acyltransferase (decarboxylating), EC 2.3.1.86
   H+ + Dodecanoyl-ACP + Malonyl-acyl-carrierprotein- -> CO2 + 3-oxotetradecanoyl-acp + ACP  (cytosol)
   Genes: gnl_DSMZ_unitig_0_quiver_consensus_1908170_1906956 or gnl_DSMZ_unitig_0_quiver_consensus_1968596_1969837 or gnl_DSMZ_unitig_0_quiver_consensus_2598392_2596794 or gnl_DSMZ_unitig_0_quiver_consensus_3470051_3471631 or gnl_DSMZ_unitig_0_quiver_consensus_3985814_3987070 or gnl_DSMZ_unitig_0_quiver_consensus_4185976_4184468 or gnl_DSMZ_unitig_0_quiver_consensus_4565180_4563594 or gnl_DSMZ_unitig_0_quiver_consensus_5260070_5258406 or gnl_DSMZ_unitig_0_quiver_consensus_545906_544686 or gnl_DSMZ_unitig_0_quiver_consensus_5873916_5872237 or gnl_DSMZ_unitig_0_quiver_consensus_835956_836534

9. (3R)-3-Hydroxytetradecanoyl-[acyl-carrier-protein]:NADP+ oxidoreductase, EC 2.3.1.86
   NADP + HMA <-> H+ + NADPH + 3-oxotetradecanoyl-acp  (cytosol)
   Genes: gnl_DSMZ_unitig_0_quiver_consensus_1967312_1968049 or gnl_DSMZ_unitig_0_quiver_consensus_2598392_2596794 or gnl_DSMZ_unitig_0_quiver_consensus_3470051_3471631 or gnl_DSMZ_unitig_0_quiver_consensus_4185976_4184468 or gnl_DSMZ_unitig_0_quiver_consensus_4565180_4563594 or gnl_DSMZ_unitig_0_quiver_consensus_5260070_5258406 or gnl_DSMZ_unitig_0_quiver_consensus_5873916_5872237 or gnl_DSMZ_unitig_0_quiver_consensus_835956_836534

10. Dodecanoyl-[acyl-carrier-protein] hydrolase, EC 3.1.2.21
   H2O + Dodecanoyl-ACP -> H+ + ACP + ddca  (cytosol)
   Genes: gnl_DSMZ_unitig_0_quiver_consensus_2094591_2092192 or gnl_DSMZ_unitig_0_quiver_consensus_6662399_6660216 or gnl_DSMZ_unitig_0_quiver_consensus_801568_799376

11. (3R)-3-Hydroxybutanoyl-[acyl-carrier-protein] hydro-lyase, EC 4.2.1.59, 4.2.1.58, 4.2.1.60, 4.2.1.61
   (R)-3-Hydroxybutanoyl-[acyl-carrier protein] -> H2O + But-2-enoyl-[acyl-carrier protein]  (cytosol)
   Genes: gnl_DSMZ_unitig_0_quiver_consensus_1337740_1338132 or gnl_DSMZ_unitig_0_quiver_consensus_1908697_1908185

12. Butyryl-[acyl-carrier protein]:malonyl-CoA C-acyltransferase(decarboxylating, oxoacyl- and enoyl-reducing), EC 2.3.1.86
   H+ + NADH + But-2-enoyl-[acyl-carrier protein] -> NAD + Butyryl-ACP  (cytosol)
   Genes: gnl_DSMZ_unitig_0_quiver_consensus_2598392_2596794 or gnl_DSMZ_unitig_0_quiver_consensus_2883828_2885018 or gnl_DSMZ_unitig_0_quiver_consensus_3470051_3471631 or gnl_DSMZ_unitig_0_quiver_consensus_4185976_4184468 or gnl_DSMZ_unitig_0_quiver_consensus_4565180_4563594 or gnl_DSMZ_unitig_0_quiver_consensus_5260070_5258406 or gnl_DSMZ_unitig_0_quiver_consensus_5873916_5872237 or gnl_DSMZ_unitig_0_quiver_consensus_835956_836534

13. butyryl-[acyl-carrier protein]:malonyl-[acyl-carrier-protein] C-acyltransferase (decarboxylating), EC 2.3.1.86
   H+ + Butyryl-ACP + Malonyl-acyl-carrierprotein- -> CO2 + 3-Oxohexanoyl-[acp] + ACP  (cytosol)
   Genes: gnl_DSMZ_unitig_0_quiver_consensus_1908170_1906956 or gnl_DSMZ_unitig_0_quiver_consensus_1968596_1969837 or gnl_DSMZ_unitig_0_quiver_consensus_2598392_2596794 or gnl_DSMZ_unitig_0_quiver_consensus_3470051_3471631 or gnl_DSMZ_unitig_0_quiver_consensus_3985814_3987070 or gnl_DSMZ_unitig_0_quiver_consensus_4185976_4184468 or gnl_DSMZ_unitig_0_quiver_consensus_4565180_4563594 or gnl_DSMZ_unitig_0_quiver_consensus_5260070_5258406 or gnl_DSMZ_unitig_0_quiver_consensus_545906_544686 or gnl_DSMZ_unitig_0_quiver_consensus_5873916_5872237 or gnl_DSMZ_unitig_0_quiver_consensus_835956_836534

14. (3R)-3-Hydroxyhexanoyl-[acyl-carrier-protein]:NADP+ oxidoreductase, EC 2.3.1.86
   NADP + D-3-Hydroxyhexanoyl-[acp] <-> H+ + NADPH + 3-Oxohexanoyl-[acp]  (cytosol)
   Genes: gnl_DSMZ_unitig_0_quiver_consensus_1967312_1968049 or gnl_DSMZ_unitig_0_quiver_consensus_2598392_2596794 or gnl_DSMZ_unitig_0_quiver_consensus_3470051_3471631 or gnl_DSMZ_unitig_0_quiver_consensus_4185976_4184468 or gnl_DSMZ_unitig_0_quiver_consensus_4565180_4563594 or gnl_DSMZ_unitig_0_quiver_consensus_5260070_5258406 or gnl_DSMZ_unitig_0_quiver_consensus_5873916_5872237 or gnl_DSMZ_unitig_0_quiver_consensus_835956_836534

15. Butyryl-[acyl-carrier protein]:malonyl-CoA C-acyltransferase(decarboxylating, oxoacyl- and enoyl-reducing and thioester-hydrolysing), EC 1.3.1.104, 1.3.1.10
   H+ + NADPH + But-2-enoyl-[acyl-carrier protein] -> NADP + Butyryl-ACP  (cytosol)

16. 3-hydroxyacyl-[acyl-carrier-protein] dehydratase (n-C4:0), EC 4.2.1.59, 4.2.1.58, 4.2.1.60, 4.2.1.61
   (R)-3-Hydroxyacyl-[acyl-carrier protein] <-> H2O + But-2-enoyl-[acyl-carrier protein]  (cytosol)
   Genes: gnl_DSMZ_unitig_0_quiver_consensus_1337740_1338132 or gnl_DSMZ_unitig_0_quiver_consensus_1908697_1908185

17. (3R)-3-Hydroxybutanoyl-[acyl-carrier-protein] hydro-lyase, EC 2.3.1.86
   D-3-Hydroxyhexanoyl-[acp] <-> H2O + (2E)-Hexenoyl-[acp]  (cytosol)
   Genes: gnl_DSMZ_unitig_0_quiver_consensus_1337740_1338132 or gnl_DSMZ_unitig_0_quiver_consensus_1908697_1908185 or gnl_DSMZ_unitig_0_quiver_consensus_2598392_2596794 or gnl_DSMZ_unitig_0_quiver_consensus_3470051_3471631 or gnl_DSMZ_unitig_0_quiver_consensus_4185976_4184468 or gnl_DSMZ_unitig_0_quiver_consensus_4565180_4563594 or gnl_DSMZ_unitig_0_quiver_consensus_5260070_5258406 or gnl_DSMZ_unitig_0_quiver_consensus_5873916_5872237 or gnl_DSMZ_unitig_0_quiver_consensus_835956_836534

18. Hexanoyl-[acyl-carrier protein]:malonyl-CoA C-acyltransferase(decarboxylating, oxoacyl- and enoyl-reducing), EC 2.3.1.86
   H+ + NADH + (2E)-Hexenoyl-[acp] -> NAD + Hexanoyl-ACP  (cytosol)
   Genes: gnl_DSMZ_unitig_0_quiver_consensus_2598392_2596794 or gnl_DSMZ_unitig_0_quiver_consensus_2883828_2885018 or gnl_DSMZ_unitig_0_quiver_consensus_3470051_3471631 or gnl_DSMZ_unitig_0_quiver_consensus_4185976_4184468 or gnl_DSMZ_unitig_0_quiver_consensus_4565180_4563594 or gnl_DSMZ_unitig_0_quiver_consensus_5260070_5258406 or gnl_DSMZ_unitig_0_quiver_consensus_5873916_5872237 or gnl_DSMZ_unitig_0_quiver_consensus_835956_836534

19. hexanoyl-[acyl-carrier protein]:malonyl-[acyl-carrier-protein] C-acyltransferase (decarboxylating), EC 2.3.1.86
   H+ + Hexanoyl-ACP + Malonyl-acyl-carrierprotein- -> CO2 + 3-oxooctanoyl-acp + ACP  (cytosol)
   Genes: gnl_DSMZ_unitig_0_quiver_consensus_1908170_1906956 or gnl_DSMZ_unitig_0_quiver_consensus_1968596_1969837 or gnl_DSMZ_unitig_0_quiver_consensus_2598392_2596794 or gnl_DSMZ_unitig_0_quiver_consensus_3470051_3471631 or gnl_DSMZ_unitig_0_quiver_consensus_3985814_3987070 or gnl_DSMZ_unitig_0_quiver_consensus_4185976_4184468 or gnl_DSMZ_unitig_0_quiver_consensus_4565180_4563594 or gnl_DSMZ_unitig_0_quiver_consensus_5260070_5258406 or gnl_DSMZ_unitig_0_quiver_consensus_545906_544686 or gnl_DSMZ_unitig_0_quiver_consensus_5873916_5872237 or gnl_DSMZ_unitig_0_quiver_consensus_835956_836534

20. (3R)-3-Hydroxyoctanoyl-[acyl-carrier-protein]:NADP+ oxidoreductase, EC 2.3.1.86
   NADP + (R)-3-Hydroxyoctanoyl-[acyl-carrier protein] <-> H+ + NADPH + 3-oxooctanoyl-acp  (cytosol)
   Genes: gnl_DSMZ_unitig_0_quiver_consensus_1967312_1968049 or gnl_DSMZ_unitig_0_quiver_consensus_2598392_2596794 or gnl_DSMZ_unitig_0_quiver_consensus_3470051_3471631 or gnl_DSMZ_unitig_0_quiver_consensus_4185976_4184468 or gnl_DSMZ_unitig_0_quiver_consensus_4565180_4563594 or gnl_DSMZ_unitig_0_quiver_consensus_5260070_5258406 or gnl_DSMZ_unitig_0_quiver_consensus_5873916_5872237 or gnl_DSMZ_unitig_0_quiver_consensus_835956_836534

21. Hexanoyl-[acyl-carrier protein]:oxoacyl- and enoyl-reducing and thioester-hydrolysing), EC 2.3.1.86, 2.3.1.85
   H+ + NADPH + (2E)-Hexenoyl-[acp] -> NADP + Hexanoyl-ACP  (cytosol)
   Genes: gnl_DSMZ_unitig_0_quiver_consensus_2598392_2596794 or gnl_DSMZ_unitig_0_quiver_consensus_3470051_3471631 or gnl_DSMZ_unitig_0_quiver_consensus_4185976_4184468 or gnl_DSMZ_unitig_0_quiver_consensus_4565180_4563594 or gnl_DSMZ_unitig_0_quiver_consensus_5260070_5258406 or gnl_DSMZ_unitig_0_quiver_consensus_5873916_5872237 or gnl_DSMZ_unitig_0_quiver_consensus_835956_836534

22. (3R)-3-Hydroxypalmitoyl-[acyl-carrier-protein] hydro-lyase, EC 2.3.1.86
   R-3-hydroxypalmitoyl-acyl-carrierprotein- <-> H2O + (2E)-Hexadecenoyl-[acp]  (cytosol)
   Genes: gnl_DSMZ_unitig_0_quiver_consensus_1337740_1338132 or gnl_DSMZ_unitig_0_quiver_consensus_1908697_1908185 or gnl_DSMZ_unitig_0_quiver_consensus_2598392_2596794 or gnl_DSMZ_unitig_0_quiver_consensus_3470051_3471631 or gnl_DSMZ_unitig_0_quiver_consensus_4185976_4184468 or gnl_DSMZ_unitig_0_quiver_consensus_4565180_4563594 or gnl_DSMZ_unitig_0_quiver_consensus_5260070_5258406 or gnl_DSMZ_unitig_0_quiver_consensus_5873916_5872237 or gnl_DSMZ_unitig_0_quiver_consensus_835956_836534

23. Hexadecanoyl-[acyl-carrier protein]:malonyl-CoA C-acyltransferase(decarboxylating, oxoacyl- and enoyl-reducing), EC 2.3.1.86
   H+ + NADH + (2E)-Hexadecenoyl-[acp] -> NAD + hexadecanoyl-acp  (cytosol)
   Genes: gnl_DSMZ_unitig_0_quiver_consensus_2598392_2596794 or gnl_DSMZ_unitig_0_quiver_consensus_2883828_2885018 or gnl_DSMZ_unitig_0_quiver_consensus_3470051_3471631 or gnl_DSMZ_unitig_0_quiver_consensus_4185976_4184468 or gnl_DSMZ_unitig_0_quiver_consensus_4565180_4563594 or gnl_DSMZ_unitig_0_quiver_consensus_5260070_5258406 or gnl_DSMZ_unitig_0_quiver_consensus_5873916_5872237 or gnl_DSMZ_unitig_0_quiver_consensus_835956_836534

24. Hexadecanoyl-[acyl-carrier protein:malonyl-CoA C-acyltransferase(decarboxylating, oxoacyl- and enoyl-reducing and thioester-hydrolysing), EC 2.3.1.86, 2.3.1.85
   H+ + NADPH + (2E)-Hexadecenoyl-[acp] -> NADP + hexadecanoyl-acp  (cytosol)
   Genes: gnl_DSMZ_unitig_0_quiver_consensus_2598392_2596794 or gnl_DSMZ_unitig_0_quiver_consensus_3470051_3471631 or gnl_DSMZ_unitig_0_quiver_consensus_4185976_4184468 or gnl_DSMZ_unitig_0_quiver_consensus_4565180_4563594 or gnl_DSMZ_unitig_0_quiver_consensus_5260070_5258406 or gnl_DSMZ_unitig_0_quiver_consensus_5873916_5872237 or gnl_DSMZ_unitig_0_quiver_consensus_835956_836534

25. trans hexadecenoyl-[acp] reductase, EC 1.3.1.9
   H+ + NADH + (2E)-Hexadecenoyl-[acp] -> NAD + Palmitoyl-ACP  (cytosol)
   Genes: gnl_DSMZ_unitig_0_quiver_consensus_2883828_2885018

26. trans hexadecenoyl-[acp] reductase (NADPH, B-specific), EC 1.3.1.10, 1.3.1.104, 1.3.1.39
   H+ + NADPH + (2E)-Hexadecenoyl-[acp] <-> NADP + Palmitoyl-ACP  (cytosol)

27. (3R)-3-Hydroxybutanoyl-[acyl-carrier-protein] hydro-lyase, EC 2.3.1.86
   (R)-3-Hydroxyoctanoyl-[acyl-carrier protein] -> H2O + (2E)-Octenoyl-[acp]  (cytosol)
   Genes: gnl_DSMZ_unitig_0_quiver_consensus_1337740_1338132 or gnl_DSMZ_unitig_0_quiver_consensus_1908697_1908185 or gnl_DSMZ_unitig_0_quiver_consensus_2598392_2596794 or gnl_DSMZ_unitig_0_quiver_consensus_3470051_3471631 or gnl_DSMZ_unitig_0_quiver_consensus_4185976_4184468 or gnl_DSMZ_unitig_0_quiver_consensus_4565180_4563594 or gnl_DSMZ_unitig_0_quiver_consensus_5260070_5258406 or gnl_DSMZ_unitig_0_quiver_consensus_5873916_5872237 or gnl_DSMZ_unitig_0_quiver_consensus_835956_836534

28. Octanoyl-[acyl-carrier protein]:malonyl-CoA C-acyltransferase(decarboxylating, oxoacyl- and enoyl-reducing), EC 2.3.1.86
   H+ + NADH + (2E)-Octenoyl-[acp] -> NAD + Octanoyl-ACP  (cytosol)
   Genes: gnl_DSMZ_unitig_0_quiver_consensus_2598392_2596794 or gnl_DSMZ_unitig_0_quiver_consensus_2883828_2885018 or gnl_DSMZ_unitig_0_quiver_consensus_3470051_3471631 or gnl_DSMZ_unitig_0_quiver_consensus_4185976_4184468 or gnl_DSMZ_unitig_0_quiver_consensus_4565180_4563594 or gnl_DSMZ_unitig_0_quiver_consensus_5260070_5258406 or gnl_DSMZ_unitig_0_quiver_consensus_5873916_5872237 or gnl_DSMZ_unitig_0_quiver_consensus_835956_836534

29. Octanoyl-[acyl-carrier protein]:malonyl-[acyl-carrier-protein] C-acyltransferase (decarboxylating), EC 2.3.1.86
   H+ + Octanoyl-ACP + Malonyl-acyl-carrierprotein- -> CO2 + 3-oxodecanoyl-acp + ACP  (cytosol)
   Genes: gnl_DSMZ_unitig_0_quiver_consensus_1908170_1906956 or gnl_DSMZ_unitig_0_quiver_consensus_1968596_1969837 or gnl_DSMZ_unitig_0_quiver_consensus_2598392_2596794 or gnl_DSMZ_unitig_0_quiver_consensus_3470051_3471631 or gnl_DSMZ_unitig_0_quiver_consensus_3985814_3987070 or gnl_DSMZ_unitig_0_quiver_consensus_4185976_4184468 or gnl_DSMZ_unitig_0_quiver_consensus_4565180_4563594 or gnl_DSMZ_unitig_0_quiver_consensus_5260070_5258406 or gnl_DSMZ_unitig_0_quiver_consensus_545906_544686 or gnl_DSMZ_unitig_0_quiver_consensus_5873916_5872237 or gnl_DSMZ_unitig_0_quiver_consensus_835956_836534

30. (3R)-3-Hydroxydecanoyl-[acyl-carrier-protein]:NADP+ oxidoreductase, EC 2.3.1.86
   H+ + NADPH + 3-oxodecanoyl-acp -> NADP + (R)-3-Hydroxydecanoyl-[acyl-carrier protein]  (cytosol)
   Genes: gnl_DSMZ_unitig_0_quiver_consensus_1967312_1968049 or gnl_DSMZ_unitig_0_quiver_consensus_2598392_2596794 or gnl_DSMZ_unitig_0_quiver_consensus_3470051_3471631 or gnl_DSMZ_unitig_0_quiver_consensus_4185976_4184468 or gnl_DSMZ_unitig_0_quiver_consensus_4565180_4563594 or gnl_DSMZ_unitig_0_quiver_consensus_5260070_5258406 or gnl_DSMZ_unitig_0_quiver_consensus_5873916_5872237 or gnl_DSMZ_unitig_0_quiver_consensus_835956_836534

31. (3R)-3-Hydroxybutanoyl-[acyl-carrier-protein] hydro-lyase, EC 2.3.1.86
   (R)-3-Hydroxydecanoyl-[acyl-carrier protein] <-> H2O + (2E)-Decenoyl-[acp]  (cytosol)
   Genes: gnl_DSMZ_unitig_0_quiver_consensus_1337740_1338132 or gnl_DSMZ_unitig_0_quiver_consensus_1908697_1908185 or gnl_DSMZ_unitig_0_quiver_consensus_2598392_2596794 or gnl_DSMZ_unitig_0_quiver_consensus_3470051_3471631 or gnl_DSMZ_unitig_0_quiver_consensus_4185976_4184468 or gnl_DSMZ_unitig_0_quiver_consensus_4565180_4563594 or gnl_DSMZ_unitig_0_quiver_consensus_5260070_5258406 or gnl_DSMZ_unitig_0_quiver_consensus_5873916_5872237 or gnl_DSMZ_unitig_0_quiver_consensus_835956_836534

32. Decanoyl-[acyl-carrier protein]:malonyl-CoA C-acyltransferase(decarboxylating, oxoacyl- and enoyl-reducing), EC 2.3.1.86
   H+ + NADH + (2E)-Decenoyl-[acp] -> NAD + Decanoyl-ACP  (cytosol)
   Genes: gnl_DSMZ_unitig_0_quiver_consensus_2598392_2596794 or gnl_DSMZ_unitig_0_quiver_consensus_2883828_2885018 or gnl_DSMZ_unitig_0_quiver_consensus_3470051_3471631 or gnl_DSMZ_unitig_0_quiver_consensus_4185976_4184468 or gnl_DSMZ_unitig_0_quiver_consensus_4565180_4563594 or gnl_DSMZ_unitig_0_quiver_consensus_5260070_5258406 or gnl_DSMZ_unitig_0_quiver_consensus_5873916_5872237 or gnl_DSMZ_unitig_0_quiver_consensus_835956_836534

33. Decanoyl-[acyl-carrier protein]:malonyl-[acyl-carrier-protein] C-acyltransferase (decarboxylating), EC 2.3.1.86
   H+ + Decanoyl-ACP + Malonyl-acyl-carrierprotein- -> CO2 + 3-oxododecanoyl-acp + ACP  (cytosol)
   Genes: gnl_DSMZ_unitig_0_quiver_consensus_1908170_1906956 or gnl_DSMZ_unitig_0_quiver_consensus_1968596_1969837 or gnl_DSMZ_unitig_0_quiver_consensus_2598392_2596794 or gnl_DSMZ_unitig_0_quiver_consensus_3470051_3471631 or gnl_DSMZ_unitig_0_quiver_consensus_3985814_3987070 or gnl_DSMZ_unitig_0_quiver_consensus_4185976_4184468 or gnl_DSMZ_unitig_0_quiver_consensus_4565180_4563594 or gnl_DSMZ_unitig_0_quiver_consensus_5260070_5258406 or gnl_DSMZ_unitig_0_quiver_consensus_545906_544686 or gnl_DSMZ_unitig_0_quiver_consensus_5873916_5872237 or gnl_DSMZ_unitig_0_quiver_consensus_835956_836534

34. (3R)-3-Hydroxydodecanoyl-[acyl-carrier-protein]:NADP+ oxidoreductase, EC 2.3.1.86
   NADP + D-3-Hydroxydodecanoyl-[acp] <-> H+ + NADPH + 3-oxododecanoyl-acp  (cytosol)
   Genes: gnl_DSMZ_unitig_0_quiver_consensus_1967312_1968049 or gnl_DSMZ_unitig_0_quiver_consensus_2598392_2596794 or gnl_DSMZ_unitig_0_quiver_consensus_3470051_3471631 or gnl_DSMZ_unitig_0_quiver_consensus_4185976_4184468 or gnl_DSMZ_unitig_0_quiver_consensus_4565180_4563594 or gnl_DSMZ_unitig_0_quiver_consensus_5260070_5258406 or gnl_DSMZ_unitig_0_quiver_consensus_5873916_5872237 or gnl_DSMZ_unitig_0_quiver_consensus_835956_836534

35. fatty-acyl-ACP hydrolase, EC 3.1.2.14
   H2O + Decanoyl-ACP -> H+ + ACP + Decanoate  (cytosol)

36. Decanoyl-[acyl-carrier protein]:malonyl-CoA C-acyltransferase(decarboxylating, oxoacyl- and enoyl-reducing and thioester-hydrolysing), EC 2.3.1.86, 2.3.1.85
   H+ + NADPH + (2E)-Decenoyl-[acp] -> NADP + Decanoyl-ACP  (cytosol)
   Genes: gnl_DSMZ_unitig_0_quiver_consensus_2598392_2596794 or gnl_DSMZ_unitig_0_quiver_consensus_3470051_3471631 or gnl_DSMZ_unitig_0_quiver_consensus_4185976_4184468 or gnl_DSMZ_unitig_0_quiver_consensus_4565180_4563594 or gnl_DSMZ_unitig_0_quiver_consensus_5260070_5258406 or gnl_DSMZ_unitig_0_quiver_consensus_5873916_5872237 or gnl_DSMZ_unitig_0_quiver_consensus_835956_836534

37. fatty-acyl-ACP hydrolase, EC 3.1.2.14
   H2O + Octanoyl-ACP -> H+ + ACP + octanoate  (cytosol)

38. Octanoyl-[acyl-carrier protein]:malonyl-CoA C-acyltransferase(decarboxylating, oxoacyl- and enoyl-reducing and thioester-hydrolysing), EC 2.3.1.86, 2.3.1.85
   H+ + NADPH + (2E)-Octenoyl-[acp] -> NADP + Octanoyl-ACP  (cytosol)
   Genes: gnl_DSMZ_unitig_0_quiver_consensus_2598392_2596794 or gnl_DSMZ_unitig_0_quiver_consensus_3470051_3471631 or gnl_DSMZ_unitig_0_quiver_consensus_4185976_4184468 or gnl_DSMZ_unitig_0_quiver_consensus_4565180_4563594 or gnl_DSMZ_unitig_0_quiver_consensus_5260070_5258406 or gnl_DSMZ_unitig_0_quiver_consensus_5873916_5872237 or gnl_DSMZ_unitig_0_quiver_consensus_835956_836534

39. (3R)-3-Hydroxypalmitoyl-[acyl-carrier-protein] hydro-lyase, EC 2.3.1.86
   HMA <-> H2O + (2E)-Tetradecenoyl-[acp]  (cytosol)
   Genes: gnl_DSMZ_unitig_0_quiver_consensus_1337740_1338132 or gnl_DSMZ_unitig_0_quiver_consensus_1908697_1908185 or gnl_DSMZ_unitig_0_quiver_consensus_2598392_2596794 or gnl_DSMZ_unitig_0_quiver_consensus_3470051_3471631 or gnl_DSMZ_unitig_0_quiver_consensus_4185976_4184468 or gnl_DSMZ_unitig_0_quiver_consensus_4565180_4563594 or gnl_DSMZ_unitig_0_quiver_consensus_5260070_5258406 or gnl_DSMZ_unitig_0_quiver_consensus_5873916_5872237 or gnl_DSMZ_unitig_0_quiver_consensus_835956_836534

40. Tetradecanoyl-[acyl-carrier protein]:malonyl-CoA C-acyltransferase(decarboxylating, oxoacyl- and enoyl-reducing), EC 2.3.1.86
   H+ + NADH + (2E)-Tetradecenoyl-[acp] -> NAD + Myristoyl-ACP  (cytosol)
   Genes: gnl_DSMZ_unitig_0_quiver_consensus_2598392_2596794 or gnl_DSMZ_unitig_0_quiver_consensus_2883828_2885018 or gnl_DSMZ_unitig_0_quiver_consensus_3470051_3471631 or gnl_DSMZ_unitig_0_quiver_consensus_4185976_4184468 or gnl_DSMZ_unitig_0_quiver_consensus_4565180_4563594 or gnl_DSMZ_unitig_0_quiver_consensus_5260070_5258406 or gnl_DSMZ_unitig_0_quiver_consensus_5873916_5872237 or gnl_DSMZ_unitig_0_quiver_consensus_835956_836534

41. Tetradecanoyl-[acyl-carrier protein]:malonyl-[acyl-carrier-protein] C-acyltransferase (decarboxylating), EC 2.3.1.86
   H+ + Myristoyl-ACP + Malonyl-acyl-carrierprotein- -> CO2 + 3-oxohexadecanoyl-acp + ACP  (cytosol)
   Genes: gnl_DSMZ_unitig_0_quiver_consensus_1908170_1906956 or gnl_DSMZ_unitig_0_quiver_consensus_1968596_1969837 or gnl_DSMZ_unitig_0_quiver_consensus_2598392_2596794 or gnl_DSMZ_unitig_0_quiver_consensus_3470051_3471631 or gnl_DSMZ_unitig_0_quiver_consensus_3985814_3987070 or gnl_DSMZ_unitig_0_quiver_consensus_4185976_4184468 or gnl_DSMZ_unitig_0_quiver_consensus_4565180_4563594 or gnl_DSMZ_unitig_0_quiver_consensus_5260070_5258406 or gnl_DSMZ_unitig_0_quiver_consensus_545906_544686 or gnl_DSMZ_unitig_0_quiver_consensus_5873916_5872237 or gnl_DSMZ_unitig_0_quiver_consensus_835956_836534

42. (3R)-3-Hydroxypalmitoyl-[acyl-carrier-protein]:NADP+ oxidoreductase, EC 2.3.1.86
   NADP + R-3-hydroxypalmitoyl-acyl-carrierprotein- <-> H+ + NADPH + 3-oxohexadecanoyl-acp  (cytosol)
   Genes: gnl_DSMZ_unitig_0_quiver_consensus_1967312_1968049 or gnl_DSMZ_unitig_0_quiver_consensus_2598392_2596794 or gnl_DSMZ_unitig_0_quiver_consensus_3470051_3471631 or gnl_DSMZ_unitig_0_quiver_consensus_4185976_4184468 or gnl_DSMZ_unitig_0_quiver_consensus_4565180_4563594 or gnl_DSMZ_unitig_0_quiver_consensus_5260070_5258406 or gnl_DSMZ_unitig_0_quiver_consensus_5873916_5872237 or gnl_DSMZ_unitig_0_quiver_consensus_835956_836534

43. fatty-acyl-ACP hydrolase, EC 3.1.2.14
   H2O + Myristoyl-ACP -> H+ + ACP + Myristic acid  (cytosol)

44. Tetradecanoyl-[acyl-carrier protein]:malonyl-CoA C-acyltransferase(decarboxylating, oxoacyl- and enoyl-reducing and thioester-hydrolysing), EC 2.3.1.86, 2.3.1.85
   H+ + NADPH + (2E)-Tetradecenoyl-[acp] -> NADP + Myristoyl-ACP  (cytosol)
   Genes: gnl_DSMZ_unitig_0_quiver_consensus_2598392_2596794 or gnl_DSMZ_unitig_0_quiver_consensus_3470051_3471631 or gnl_DSMZ_unitig_0_quiver_consensus_4185976_4184468 or gnl_DSMZ_unitig_0_quiver_consensus_4565180_4563594 or gnl_DSMZ_unitig_0_quiver_consensus_5260070_5258406 or gnl_DSMZ_unitig_0_quiver_consensus_5873916_5872237 or gnl_DSMZ_unitig_0_quiver_consensus_835956_836534

45. (3R)-3-Hydroxybutanoyl-[acyl-carrier protein]:NADP+ oxidoreductase, EC 2.3.1.86
   NADP + (R)-3-Hydroxybutanoyl-[acyl-carrier protein] <-> H+ + NADPH + Acetoacetyl-ACP  (cytosol)
   Genes: gnl_DSMZ_unitig_0_quiver_consensus_1967312_1968049 or gnl_DSMZ_unitig_0_quiver_consensus_2598392_2596794 or gnl_DSMZ_unitig_0_quiver_consensus_3470051_3471631 or gnl_DSMZ_unitig_0_quiver_consensus_4185976_4184468 or gnl_DSMZ_unitig_0_quiver_consensus_4565180_4563594 or gnl_DSMZ_unitig_0_quiver_consensus_5260070_5258406 or gnl_DSMZ_unitig_0_quiver_consensus_5873916_5872237 or gnl_DSMZ_unitig_0_quiver_consensus_835956_836534

46. Acyl-[acyl-carrier-protein]:malonyl-[acyl-carrier-protein] C-acyltransferase (decarboxylating), EC 2.3.1.86
   H+ + Malonyl-acyl-carrierprotein- + Acetyl-ACP -> CO2 + Acetoacetyl-ACP + ACP  (cytosol)
   Genes: gnl_DSMZ_unitig_0_quiver_consensus_1908170_1906956 or gnl_DSMZ_unitig_0_quiver_consensus_1968596_1969837 or gnl_DSMZ_unitig_0_quiver_consensus_2598392_2596794 or gnl_DSMZ_unitig_0_quiver_consensus_3470051_3471631 or gnl_DSMZ_unitig_0_quiver_consensus_3985814_3987070 or gnl_DSMZ_unitig_0_quiver_consensus_4185976_4184468 or gnl_DSMZ_unitig_0_quiver_consensus_4565180_4563594 or gnl_DSMZ_unitig_0_quiver_consensus_5260070_5258406 or gnl_DSMZ_unitig_0_quiver_consensus_545906_544686 or gnl_DSMZ_unitig_0_quiver_consensus_5873916_5872237 or gnl_DSMZ_unitig_0_quiver_consensus_835956_836534

47. Dodecanoyl-[acyl-carrier protein]: malonyl-CoA C-acyltransferase(decarboxylating, oxoacyl- and enoyl-reducing and thioester-hydrolysing), EC 2.3.1.86, 2.3.1.85
   H+ + NADPH + (2E)-Dodecenoyl-[acp] -> NADP + Dodecanoyl-ACP  (cytosol)
   Genes: gnl_DSMZ_unitig_0_quiver_consensus_2598392_2596794 or gnl_DSMZ_unitig_0_quiver_consensus_3470051_3471631 or gnl_DSMZ_unitig_0_quiver_consensus_4185976_4184468 or gnl_DSMZ_unitig_0_quiver_consensus_4565180_4563594 or gnl_DSMZ_unitig_0_quiver_consensus_5260070_5258406 or gnl_DSMZ_unitig_0_quiver_consensus_5873916_5872237 or gnl_DSMZ_unitig_0_quiver_consensus_835956_836534

48. acyl-[acyl-carrier-protein]:NAD+ oxidoreductase, EC 1.3.1.9
   H+ + NADH + trans-2,3-Dehydroacyl-[acyl-carrier protein] -> NAD + Acyl-[acyl-carrier protein]  (cytosol)
   Genes: gnl_DSMZ_unitig_0_quiver_consensus_2883828_2885018

49. Acyl-[acyl-carrier protein]:NADP+ oxidoreductase (A-specific), EC 1.3.1.10, 1.3.1.104, 1.3.1.39
   H+ + NADPH + trans-2,3-Dehydroacyl-[acyl-carrier protein] -> NADP + Acyl-[acyl-carrier protein]  (cytosol)

50. (3R)-3-Hydroxypalmitoyl-[acyl-carrier protein] hydro-lyase, EC 4.2.1.59, 4.2.1.58, 4.2.1.60, 4.2.1.61
   R-3-hydroxypalmitoyl-acyl-carrierprotein- <-> H2O + 2-Hexadecenoyl-[acyl-carrier protein]  (cytosol)
   Genes: gnl_DSMZ_unitig_0_quiver_consensus_1337740_1338132 or gnl_DSMZ_unitig_0_quiver_consensus_1908697_1908185

51. rxn07579, EC 1.3.1.9
   H+ + NADH + (2E)-Octadecenoyl-[acp] -> NAD + Stearoyl-[acyl-carrier protein]  (cytosol)
   Genes: gnl_DSMZ_unitig_0_quiver_consensus_2883828_2885018

52. RXN-9548, EC 3.1.2.14
   H2O + Stearoyl-[acyl-carrier protein] -> H+ + ACP + ocdca  (cytosol)

53. 3-oxoacyl-[acyl-carrier-protein] reductase (n-C12:1), EC 1.1.1.100
   H+ + NADPH + 3-oxo-cis-dodec-5-enoyl-[acyl-carrier protein] <-> NADP + (R)-3-hydroxy-cis-dodec-5-enoyl-[acyl-carrier protein]  (cytosol)
   Genes: gnl_DSMZ_unitig_0_quiver_consensus_1967312_1968049

54. 3-hydroxyacyl-[acyl-carrier-protein] dehydratase (n-C12:1), EC 4.2.1.59, 4.2.1.58, 4.2.1.60, 4.2.1.61
   (R)-3-hydroxy-cis-dodec-5-enoyl-[acyl-carrier protein] -> H2O + trans-3-cis-5-dodecenoyl-[acyl-carrier protein]  (cytosol)
   Genes: gnl_DSMZ_unitig_0_quiver_consensus_1337740_1338132 or gnl_DSMZ_unitig_0_quiver_consensus_1908697_1908185

55. enoyl-[acyl-carrier-protein] reductase (NADH) (n-C12:1), EC 1.3.1.9
   H+ + NADH + trans-3-cis-5-dodecenoyl-[acyl-carrier protein] <-> NAD + cis-dodec-5-enoyl-[acyl-carrier protein]  (cytosol)
   Genes: gnl_DSMZ_unitig_0_quiver_consensus_2883828_2885018

56. enoyl-[acyl-carrier-protein] reductase (NADPH) (n-C12:1), EC 1.3.1.104, 1.3.1.10
   H+ + NADPH + trans-3-cis-5-dodecenoyl-[acyl-carrier protein] <-> NADP + cis-dodec-5-enoyl-[acyl-carrier protein]  (cytosol)

57. 3-oxoacyl-[acyl-carrier-protein] reductase (n-C14:1), EC 1.1.1.100
   H+ + NADPH + 3-oxo-cis-myristol-7-eoyl-[acyl-carrier protein] <-> NADP + (R)-3-hydroxy-cis-myristol-7-eoyl-[acyl-carrier protein]  (cytosol)
   Genes: gnl_DSMZ_unitig_0_quiver_consensus_1967312_1968049

58. 3-hydroxyacyl-[acyl-carrier-protein] dehydratase (n-C14:1), EC 4.2.1.59, 4.2.1.58, 4.2.1.60, 4.2.1.61
   (R)-3-hydroxy-cis-myristol-7-eoyl-[acyl-carrier protein] -> H2O + trans-3-cis-7-myristoleoyl-[acyl-carrier protein]  (cytosol)
   Genes: gnl_DSMZ_unitig_0_quiver_consensus_1337740_1338132 or gnl_DSMZ_unitig_0_quiver_consensus_1908697_1908185

59. enoyl-[acyl-carrier-protein] reductase (NADH) (n-C14:1), EC 1.3.1.9
   H+ + NADH + trans-3-cis-7-myristoleoyl-[acyl-carrier protein] <-> NAD + Tetradecenoyl-ACP  (cytosol)
   Genes: gnl_DSMZ_unitig_0_quiver_consensus_2883828_2885018

60. enoyl-[acyl-carrier-protein] reductase (NADPH) (n-C14:1), EC 1.3.1.104, 1.3.1.10
   H+ + NADPH + trans-3-cis-7-myristoleoyl-[acyl-carrier protein] <-> NADP + Tetradecenoyl-ACP  (cytosol)

61. 3-oxoacyl-[acyl-carrier-protein] reductase (n-C16:1), EC 1.1.1.100
   H+ + NADPH + 3-oxo-cis-palm-9-eoyl-[acyl-carrier protein] <-> NADP + (R)-3-hydroxy-cis-palm-9-eoyl-[acyl-carrier protein]  (cytosol)
   Genes: gnl_DSMZ_unitig_0_quiver_consensus_1967312_1968049

62. 3-hydroxyacyl-[acyl-carrier-protein] dehydratase (n-C16:1), EC 4.2.1.59, 4.2.1.58, 4.2.1.60, 4.2.1.61
   (R)-3-hydroxy-cis-palm-9-eoyl-[acyl-carrier protein] -> H2O + trans-3-cis-9-palmitoleoyl-[acyl-carrier protein]  (cytosol)
   Genes: gnl_DSMZ_unitig_0_quiver_consensus_1337740_1338132 or gnl_DSMZ_unitig_0_quiver_consensus_1908697_1908185

63. enoyl-[acyl-carrier-protein] reductase (NADH) (n-C16:1), EC 1.3.1.9
   H+ + NADH + trans-3-cis-9-palmitoleoyl-[acyl-carrier protein] <-> NAD + Hexadecenoyl-ACP  (cytosol)
   Genes: gnl_DSMZ_unitig_0_quiver_consensus_2883828_2885018

64. enoyl-[acyl-carrier-protein] reductase (NADPH) (n-C16:1), EC 1.3.1.104, 1.3.1.10
   H+ + NADPH + trans-3-cis-9-palmitoleoyl-[acyl-carrier protein] <-> NADP + Hexadecenoyl-ACP  (cytosol)

65. 3-oxoacyl-[acyl-carrier-protein] reductase (n-C18:0), EC 1.1.1.100
   H+ + NADPH + 3-Oxooctadecanoyl-[acyl-carrier protein] <-> NADP + R-3-Hydroxyoctadecanoyl-acyl-carrierprotein-  (cytosol)
   Genes: gnl_DSMZ_unitig_0_quiver_consensus_1967312_1968049

66. 3-hydroxyacyl-[acyl-carrier-protein] dehydratase (n-C18:0), EC 4.2.1.59, 4.2.1.58, 4.2.1.60, 4.2.1.61
   R-3-Hydroxyoctadecanoyl-acyl-carrierprotein- -> H2O + trans-octadec-2-enoyl-[acyl-carrier protein]  (cytosol)
   Genes: gnl_DSMZ_unitig_0_quiver_consensus_1337740_1338132 or gnl_DSMZ_unitig_0_quiver_consensus_1908697_1908185

67. 3-oxoacyl-[acyl-carrier-protein] reductase (n-C18:1), EC 1.1.1.100
   H+ + NADPH + 3-oxo-cis-vacc-11-enoyl-[acyl-carrier protein] <-> NADP + (R)-3-hydroxy-cis-vacc-11-enoyl-[acyl-carrier protein]  (cytosol)
   Genes: gnl_DSMZ_unitig_0_quiver_consensus_1967312_1968049

68. 3-hydroxyacyl-[acyl-carrier-protein] dehydratase (n-C18:1), EC 4.2.1.59, 4.2.1.58, 4.2.1.60, 4.2.1.61
   (R)-3-hydroxy-cis-vacc-11-enoyl-[acyl-carrier protein] -> H2O + trans-3-cis-11-vacceoyl-[acyl-carrier protein]  (cytosol)
   Genes: gnl_DSMZ_unitig_0_quiver_consensus_1337740_1338132 or gnl_DSMZ_unitig_0_quiver_consensus_1908697_1908185

69. enoyl-[acyl-carrier-protein] reductase (NADH) (n-C18:1), EC 1.3.1.9
   H+ + NADH + trans-3-cis-11-vacceoyl-[acyl-carrier protein] <-> NAD + Octadecenoyl-ACP  (cytosol)
   Genes: gnl_DSMZ_unitig_0_quiver_consensus_2883828_2885018

70. enoyl-[acyl-carrier-protein] reductase (NADPH) (n-C18:1), EC 1.3.1.104, 1.3.1.10
   H+ + NADPH + trans-3-cis-11-vacceoyl-[acyl-carrier protein] <-> NADP + Octadecenoyl-ACP  (cytosol)

71. fatty-acyl-ACP hydrolase, EC 3.1.2.14
   H2O + Octadecanoyl-ACP -> H+ + ACP + ocdca  (cytosol)

Subsystem: odd iso-branched-chain fatty acid biosynthesis